Pathway: Biosynthesis of nucleotide sugars - Leminorella richardii
KEGG pathway lri01250
Organism: Leminorella richardii (Prokaryotes > Bacteria > Enterobacteria > Leminorella)
Projected from a reference pathway through KEGG orthologs, so not all of it need apply to this organism.
Class: Pathway map

[UDP-MurNAc biosynthesis, Fru-6P => UDP-MurNAc (module M00995, complete in this genome)]
Step 1: D-Fructose 6-phosphate => D-Glucosamine 6-phosphate. L-Glutamine + D-Fructose 6-phosphate <=> L-Glutamate + D-Glucosamine 6-phosphate (R00768, EC 2.6.1.16). Catalysed by glutamine---fructose-6-phosphate transaminase (isomerizing): glmS (NCTC12151_03648).
Step 2: D-Glucosamine 6-phosphate => alpha-D-Glucosamine 1-phosphate. alpha-D-Glucosamine 1-phosphate <=> D-Glucosamine 6-phosphate (R02060, EC 5.4.2.10). Catalysed by phosphoglucosamine mutase: glmM (NCTC12151_03053).
Step 3: alpha-D-Glucosamine 1-phosphate => N-Acetyl-alpha-D-glucosamine 1-phosphate. Acetyl-CoA + alpha-D-Glucosamine 1-phosphate <=> CoA + N-Acetyl-alpha-D-glucosamine 1-phosphate (R05332, EC 2.3.1.157). Catalysed by bifunctional UDP-N-acetylglucosamine pyrophosphorylase / glucosamine-1-phosphate N-acetyltransferase: glmU (NCTC12151_03647).
Step 4: N-Acetyl-alpha-D-glucosamine 1-phosphate => UDP-N-acetyl-alpha-D-glucosamine. UTP + N-Acetyl-alpha-D-glucosamine 1-phosphate <=> Diphosphate + UDP-N-acetyl-alpha-D-glucosamine (R00416, EC 2.7.7.23). Catalysed by bifunctional UDP-N-acetylglucosamine pyrophosphorylase / glucosamine-1-phosphate N-acetyltransferase: glmU.
Step 5: UDP-N-acetyl-alpha-D-glucosamine => UDP-N-acetyl-3-(1-carboxyvinyl)-D-glucosamine. Phosphoenolpyruvate + UDP-N-acetyl-alpha-D-glucosamine <=> UDP-N-acetyl-3-(1-carboxyvinyl)-D-glucosamine + Orthophosphate (R00660, EC 2.5.1.7). Catalysed by UDP-N-acetylglucosamine 1-carboxyvinyltransferase: murA (NCTC12151_02923).
Step 6: UDP-N-acetyl-3-(1-carboxyvinyl)-D-glucosamine => UDP-N-acetylmuramate. UDP-N-acetylmuramate + NAD+ <=> UDP-N-acetyl-3-(1-carboxyvinyl)-D-glucosamine + NADH + H+ (R03191, EC 1.3.1.98). Catalysed by UDP-N-acetylmuramate dehydrogenase: murB (NCTC12151_03329). Alternatively: UDP-N-acetylmuramate + NADP+ <=> UDP-N-acetyl-3-(1-carboxyvinyl)-D-glucosamine + NADPH + H+ (R03192, EC 1.3.1.98). Catalysed by UDP-N-acetylmuramate dehydrogenase: murB.

[ADP-LDmanHep biosynthesis, sedoheptulose-7P => ADP-LDmanHep (module M00064, complete in this genome)]
Step 1: Sedoheptulose 7-phosphate <=> D-glycero-beta-D-manno-Heptose 7-phosphate (R05645, EC 5.3.1.28). Catalysed by D-sedoheptulose 7-phosphate isomerase: gmhA (NCTC12151_01096).
Step 2: D-glycero-beta-D-manno-Heptose 7-phosphate => D-glycero-beta-D-manno-Heptose 1,7-bisphosphate. ATP + D-glycero-beta-D-manno-Heptose 7-phosphate <=> ADP + D-glycero-beta-D-manno-Heptose 1,7-bisphosphate (R05646, EC 2.7.1.167). Catalysed by D-beta-D-heptose 7-phosphate kinase / D-beta-D-heptose 1-phosphate adenosyltransferase: hldE (NCTC12151_02771).
Step 3: D-glycero-beta-D-manno-Heptose 1,7-bisphosphate => D-glycero-beta-D-manno-Heptose 1-phosphate. D-glycero-beta-D-manno-Heptose 1,7-bisphosphate + H2O <=> D-glycero-beta-D-manno-Heptose 1-phosphate + Orthophosphate (R05647, EC 3.1.3.82). Catalysed by D-glycero-D-manno-heptose 1,7-bisphosphate phosphatase: gmhB (NCTC12151_02727).
Step 4: D-glycero-beta-D-manno-Heptose 1-phosphate => ADP-D-glycero-beta-D-manno-heptose. ATP + D-glycero-beta-D-manno-Heptose 1-phosphate <=> Diphosphate + ADP-D-glycero-beta-D-manno-heptose (R05644, EC 2.7.7.70). Catalysed by D-beta-D-heptose 7-phosphate kinase / D-beta-D-heptose 1-phosphate adenosyltransferase: hldE.
Step 5: ADP-D-glycero-beta-D-manno-heptose <=> ADP-L-glycero-beta-D-manno-heptose (R05176, EC 5.1.3.20). Catalysed by ADP-L-glycero-D-manno-heptose 6-epimerase: hldD (NCTC12151_00145).

[CMP-KDO biosynthesis, ribulose-5P => CMP-KDO (module M00063, complete in this genome)]
Step 1: D-Ribulose 5-phosphate => D-Arabinose 5-phosphate. D-Arabinose 5-phosphate <=> D-Ribulose 5-phosphate (R01530, EC 5.3.1.13). Catalysed by arabinose-5-phosphate isomerase: kdsD_1 (NCTC12151_02930), kdsD_2 (NCTC12151_03014).
Step 2: D-Arabinose 5-phosphate => 3-Deoxy-D-manno-octulosonate 8-phosphate. 3-Deoxy-D-manno-octulosonate 8-phosphate + Orthophosphate <=> Phosphoenolpyruvate + D-Arabinose 5-phosphate + H2O (R03254, EC 2.5.1.55). Catalysed by 2-dehydro-3-deoxyphosphooctonate aldolase (KDO 8-P synthase): kdsA (NCTC12151_02035).
Step 3: 3-Deoxy-D-manno-octulosonate 8-phosphate => 3-Deoxy-D-manno-octulosonate. 3-Deoxy-D-manno-octulosonate 8-phosphate + H2O <=> 3-Deoxy-D-manno-octulosonate + Orthophosphate (R03350, EC 3.1.3.45). Catalysed by 3-deoxy-D-manno-octulosonate 8-phosphate phosphatase (KDO 8-P phosphatase): kdsC (NCTC12151_02931).
Step 4: 3-Deoxy-D-manno-octulosonate => CMP-3-deoxy-D-manno-octulosonate. CTP + 3-Deoxy-D-manno-octulosonate <=> Diphosphate + CMP-3-deoxy-D-manno-octulosonate (R03351, EC 2.7.7.38). Catalysed by 3-deoxy-manno-octulosonate cytidylyltransferase (CMP-KDO synthetase): kdsB (NCTC12151_01428).

[dTDP-D-Fuc4NAc biosynthesis, Glc-1P => dTDP-D-Fuc4NAc (module M01025, complete in this genome)]
Step 1: D-Glucose 1-phosphate => dTDP-glucose. dTTP + D-Glucose 1-phosphate <=> Diphosphate + dTDP-glucose (R02328, EC 2.7.7.24). Catalysed by glucose-1-phosphate thymidylyltransferase: rmlA2 (NCTC12151_03588).
Step 2: dTDP-glucose => dTDP-4-oxo-6-deoxy-D-glucose. dTDP-glucose <=> dTDP-4-oxo-6-deoxy-D-glucose + H2O (R06513, EC 4.2.1.46). Catalysed by dTDP-glucose 4,6-dehydratase: rffG (NCTC12151_03589).
Step 3: dTDP-4-oxo-6-deoxy-D-glucose => dTDP-4-amino-4,6-dideoxy-D-galactose. dTDP-4-amino-4,6-dideoxy-D-galactose + 2-Oxoglutarate <=> dTDP-4-oxo-6-deoxy-D-glucose + L-Glutamate (R04438, EC 2.6.1.59). Catalysed by dTDP-4-amino-4,6-dideoxygalactose transaminase: arnB (NCTC12151_03586).
Step 4: dTDP-4-amino-4,6-dideoxy-D-galactose => dTDP-4-acetamido-4,6-dideoxy-alpha-D-galactose. Acetyl-CoA + dTDP-4-amino-4,6-dideoxy-D-galactose <=> CoA + dTDP-4-acetamido-4,6-dideoxy-alpha-D-galactose (R10142, EC 2.3.1.210). Catalysed by dTDP-4-amino-4,6-dideoxy-D-galactose acyltransferase: NCTC12151_03587.

[UDP-Gal biosynthesis, Gal => UDP-Gal (module M00554, complete in this genome)]
Step 1: alpha-D-Galactose => alpha-D-Galactose 1-phosphate. ATP + alpha-D-Galactose <=> ADP + alpha-D-Galactose 1-phosphate (R01092, EC 2.7.1.6). Catalysed by galactokinase: galK (NCTC12151_02165).
Step 2: alpha-D-Galactose 1-phosphate => UDP-alpha-D-galactose. UDP-glucose + alpha-D-Galactose 1-phosphate <=> D-Glucose 1-phosphate + UDP-alpha-D-galactose (R00955, EC 2.7.7.12). Catalysed by UDPglucose--hexose-1-phosphate uridylyltransferase: galT (NCTC12151_02163).

[UDP-ManNAcA biosynthesis, UDP-GlcNAc => UDP-ManNAcA (module M01014, complete in this genome)]
Step 1: UDP-N-acetyl-alpha-D-glucosamine <=> UDP-N-acetyl-D-mannosamine (R00420, EC 5.1.3.14). Catalysed by UDP-N-acetylglucosamine 2-epimerase (non-hydrolysing): wecB (NCTC12151_03591).
Step 2: UDP-N-acetyl-D-mannosamine => UDP-N-acetyl-D-mannosaminouronate. UDP-N-acetyl-D-mannosamine + 2 NAD+ + H2O <=> UDP-N-acetyl-D-mannosaminouronate + 2 NADH + 2 H+ (R03317, EC 1.1.1.336). Catalysed by UDP-N-acetyl-D-mannosaminuronic acid dehydrogenase: ywqF (NCTC12151_03590).

[UDP-Glc biosynthesis, Glc => UDP-Glc (module M00549, partly present)]
Step 1: alpha-D-Glucose => alpha-D-Glucose 6-phosphate. Reaction R01786 or R02189. No gene is listed for this step.
Step 2: alpha-D-Glucose 6-phosphate => D-Glucose 1-phosphate. D-Glucose 1-phosphate <=> alpha-D-Glucose 6-phosphate (R00959, EC 5.4.2.2). Catalysed by phosphoglucomutase: pgm (NCTC12151_02203).
Step 3: D-Glucose 1-phosphate => UDP-glucose. UTP + D-Glucose 1-phosphate <=> Diphosphate + UDP-glucose (R00289, EC 2.7.7.9). Catalysed by UTP--glucose-1-phosphate uridylyltransferase: galU (NCTC12151_01468).

[GDP-DDmanHep biosynthesis, sedoheptulose-7P => GDP-DDmanHep (module M01028, partly present)]
Step 1: Sedoheptulose 7-phosphate <=> D-glycero-alpha-D-manno-Heptose 7-phosphate (R09769, EC 5.3.1.28). Catalysed by D-sedoheptulose 7-phosphate isomerase: gmhA.
Step 2: D-glycero-alpha-D-manno-Heptose 7-phosphate => D-glycero-alpha-D-manno-Heptose 1,7-bisphosphate. Reaction R09770. No gene is listed for this step.
Step 3: D-glycero-alpha-D-manno-Heptose 1,7-bisphosphate => D-glycero-alpha-D-manno-Heptose 1-phosphate. D-glycero-alpha-D-manno-Heptose 1,7-bisphosphate + H2O <=> D-glycero-alpha-D-manno-Heptose 1-phosphate + Orthophosphate (R09771, EC 3.1.3.83). Catalysed by D-glycero-D-manno-heptose 1,7-bisphosphate phosphatase: gmhB.
Step 4: D-glycero-alpha-D-manno-Heptose 1-phosphate => GDP-D-glycero-alpha-D-manno-heptose. Reaction R09772. No gene is listed for this step.

[Further reactions]
  UDP-N-acetyl-alpha-D-glucosamine => N-Acetyl-D-mannosamine. UDP-N-acetyl-alpha-D-glucosamine + H2O <=> N-Acetyl-D-mannosamine + UDP (R00414, EC 3.2.1.183). Catalysed by UDP-N-acetylglucosamine 2-epimerase (hydrolysing): neuC (NCTC12151_01028).
  1,6-Anhydro-N-acetyl-beta-muramate => N-Acetylmuramic acid 6-phosphate. ATP + 1,6-Anhydro-N-acetyl-beta-muramate + H2O <=> ADP + N-Acetylmuramic acid 6-phosphate (R12755, EC 2.7.1.170). Catalysed by anhydro-N-acetylmuramic acid kinase: anmK (NCTC12151_01906).
  UDP-glucose <=> UDP-alpha-D-galactose (R00291, EC 5.1.3.2). Catalysed by UDP-glucose 4-epimerase: galE_3 (NCTC12151_02162).
  D-Glucose 1-phosphate => ADP-glucose. ATP + D-Glucose 1-phosphate <=> Diphosphate + ADP-glucose (R00948, EC 2.7.7.27). Catalysed by glucose-1-phosphate adenylyltransferase: glgC (NCTC12151_02116).
  alpha-D-Glucose 6-phosphate <=> D-Fructose 6-phosphate (R13199, EC 5.3.1.9). Catalysed by glucose-6-phosphate isomerase: pgi (NCTC12151_00435).
  D-Fructose => D-Fructose 6-phosphate. ATP + D-Fructose <=> ADP + D-Fructose 6-phosphate (R00760, EC 2.7.1.4). Catalysed by fructokinase: iolC_2 (NCTC12151_01109).

[Modules complete in this genome]
  CMP-KDO biosynthesis, ribulose-5P => CMP-KDO (M00063)
  ADP-LDmanHep biosynthesis, sedoheptulose-7P => ADP-LDmanHep (M00064)
  UDP-Gal biosynthesis, Gal => UDP-Gal (M00554)
  UDP-GlcNAc biosynthesis, prokaryotes, Fru-6P => UDP-GlcNAc (M00909)
  UDP-MurNAc biosynthesis, Fru-6P => UDP-MurNAc (M00995)
  UDP-ManNAcA biosynthesis, UDP-GlcNAc => UDP-ManNAcA (M01014)
  dTDP-D-Fuc4NAc biosynthesis, Glc-1P => dTDP-D-Fuc4NAc (M01025)
